Pathway: Metabolic pathways - Psychroflexus torquis (part 6 of 6)
KEGG pathway ptq01100
Organism: Psychroflexus torquis (Prokaryotes > Bacteria > Bacteroidota > Psychroflexus)
Derived from the reference map by orthology, which does not show that the pathway is active here.

## Further reactions
* GDP-L-gulose <=> GDP-L-galactose (R07673, EC 5.1.3.-). Catalysed by GDP-D-mannose 3', 5'-epimerase: P700755_001605.
* L-Alanine <=> Pyruvate. L-Alanine + NAD+ + H2O <=> Pyruvate + Ammonia + NADH + H+ (R00396, EC 1.4.1.1). Catalysed by alanine dehydrogenase: P700755_000287, P700755_003881.
* L-Alanine <=> D-Alanine (R00401, EC 5.1.1.1). Catalysed by alanine racemase: P700755_002068.
* 4-Guanidinobutanamide <=> 4-Guanidinobutanoate. 4-Guanidinobutanamide + H2O <=> 4-Guanidinobutanoate + Ammonia (R03180, EC 3.5.1.4). Catalysed by amidase: P700755_000620.
* Indole <=> L-Tryptophan. L-Serine + Indole <=> L-Tryptophan + H2O (R00674, EC 4.2.1.20). Catalysed by tryptophan synthase alpha chain: P700755_002555; tryptophan synthase beta chain: P700755_002554.
* Pyridoxal phosphate <=> Pyridoxamine phosphate. Pyridoxamine phosphate + H2O + Oxygen <=> Pyridoxal phosphate + Ammonia + Hydrogen peroxide (R00277, EC 1.4.3.5). Catalysed by pyridoxamine 5'-phosphate oxidase: P700755_000356, P700755_003092.
* D-Gluconic acid <=> D-Glucono-1,5-lactone. D-Glucono-1,5-lactone + H2O <=> D-Gluconic acid (R01519, EC 3.1.1.17). Catalysed by gluconolactonase: P700755_000276.
* Thiamine <=> 5-(2-Hydroxyethyl)-4-methylthiazole + 4-Amino-5-hydroxymethyl-2-methylpyrimidine. Thiamine + H2O <=> 4-Amino-5-hydroxymethyl-2-methylpyrimidine + 5-(2-Hydroxyethyl)-4-methylthiazole + H+ (R02133, EC 3.5.99.2). Catalysed by thiaminase (transcriptional activator TenA): P700755_003170.
* 4-Amino-5-aminomethyl-2-methylpyrimidine <=> 4-Amino-5-hydroxymethyl-2-methylpyrimidine. 4-Amino-5-aminomethyl-2-methylpyrimidine + H2O <=> 4-Amino-5-hydroxymethyl-2-methylpyrimidine + Ammonia (R09993, EC 3.5.99.2). Catalysed by thiaminase (transcriptional activator TenA): P700755_003170.
* Thymidine <=> dTMP. ATP + Thymidine <=> ADP + dTMP (R01567, EC 2.7.1.21). Catalysed by thymidine kinase: P700755_002069.
* dTTP <=> dTMP. dTTP + H2O <=> dTMP + Diphosphate (R11323, EC 3.6.1.-). Catalysed by nucleoside triphosphate pyrophosphatase: P700755_000440.
* Thymidine <=> dTMP. dTMP + H2O <=> Thymidine + Orthophosphate (R01569, EC 3.1.3.5). Catalysed by 5'-nucleotidase: P700755_000575, P700755_000943; 5'/3'-nucleotidase: P700755_001286.
* 7,8-Diaminononanoate <=> 8-Amino-7-(carboxyamino)nonanoate. 7,8-Diaminononanoate + CO2 <=> 8-Amino-7-(carboxyamino)nonanoate (R12933, EC 6.3.3.3). Catalysed by dethiobiotin synthetase: P700755_001086.
* 3-Hydroxypimeloyl-CoA <=> 3-Oxopimeloyl-CoA. 3-Hydroxypimeloyl-CoA + NAD+ <=> 3-Oxopimeloyl-CoA + NADH + H+ (R05305, EC 1.1.1.35). Catalysed by 3-hydroxyacyl-CoA dehydrogenase: P700755_003621.
* 3-Oxopimeloyl-CoA <=> Glutaryl-CoA. 3-Oxopimeloyl-CoA + CoA <=> Glutaryl-CoA + Acetyl-CoA (R05586, EC 2.3.1.16). Catalysed by acetyl-CoA acyltransferase: P700755_003620.
* Biotin <=> Biotinyl-5'-AMP. ATP + Biotin <=> Diphosphate + Biotinyl-5'-AMP (R01074, EC 6.3.4.15). Catalysed by BirA family transcriptional regulator, biotin operon repressor / biotin---[acetyl-CoA-carboxylase] ligase: P700755_000385.
* Biotinyl-5'-AMP <=> Holo-[carboxylase]. Biotinyl-5'-AMP + Apo-[carboxylase] <=> AMP + Holo-[carboxylase] (R05145, EC 6.3.4.15). Catalysed by BirA family transcriptional regulator, biotin operon repressor / biotin---[acetyl-CoA-carboxylase] ligase: P700755_000385.
* HCO3- <=> CO2. HCO3- + H+ <=> CO2 + H2O (R10092, EC 4.2.1.1). Catalysed by carbonic anhydrase: P700755_000335, P700755_001704.
* Starch <=> alpha-D-Glucose. Starch + H2O <=> D-Glucose + Starch (R01790, EC 3.2.1.3). Catalysed by glucan 1,4-alpha-glucosidase: P700755_001305, P700755_003511.
* Maltose <=> D-Glucose. Maltose + H2O <=> 2 D-Glucose (R00028, EC 3.2.1.20). Catalysed by alpha-glucosidase: P700755_001229.
* Maltose <=> D-Glucose. Maltose + Orthophosphate <=> D-Glucose + beta-D-Glucose 1-phosphate (R01555, EC 2.4.1.8). Catalysed by maltose phosphorylase: P700755_003510.
* Tetrahydrobiopterin <=> 4a-Hydroxytetrahydrobiopterin. L-Phenylalanine + Tetrahydrobiopterin + Oxygen <=> L-Tyrosine + 4a-Hydroxytetrahydrobiopterin (R07211, EC 1.14.16.1). Catalysed by phenylalanine-4-hydroxylase: P700755_001078.
* 4a-Hydroxytetrahydrobiopterin <=> Dihydrobiopterin. 4a-Hydroxytetrahydrobiopterin <=> Dihydrobiopterin + H2O (R04734, EC 4.2.1.96). Catalysed by 4a-hydroxytetrahydrobiopterin dehydratase: P700755_000193.
* Tetrahydrobiopterin <=> 7,8-Dihydrobiopterin. Tetrahydrobiopterin + NADP+ <=> 7,8-Dihydrobiopterin + NADPH + H+ (R11765, EC 1.5.1.3). Catalysed by dihydrofolate reductase: P700755_003057.
* O-Acetyl-L-serine <=> S-Sulfo-L-cysteine. O-Acetyl-L-serine + Thiosulfate <=> S-Sulfo-L-cysteine + Acetate (R03132, EC 2.5.1.144). Catalysed by S-sulfo-L-cysteine synthase (O-acetyl-L-serine-dependent): P700755_003926.
* Naringenin <=> Naringenin 7-O-beta-D-glucoside. Naringenin 7-O-beta-D-glucoside + H2O <=> Naringenin + beta-D-Glucose (R13081, EC 3.2.1.21). Catalysed by beta-glucosidase: P700755_001556.
* (S)-4-Hydroxymandelonitrile <=> Dhurrin. Dhurrin + H2O <=> (S)-4-Hydroxymandelonitrile + beta-D-Glucose (R10035, EC 3.2.1.21). Catalysed by beta-glucosidase: P700755_001556.
* N-Acylsphingosine <=> Glucosylceramide. Glucosylceramide + H2O <=> D-Glucose + N-Acylsphingosine (R01498, EC 3.2.1.45). Catalysed by glucosylceramidase: P700755_003223.
* 5-Oxoproline <=> L-Glutamate. ATP + 5-Oxoproline + 2 H2O <=> ADP + Orthophosphate + L-Glutamate (R00251, EC 3.5.2.9). Catalysed by 5-oxoprolinase (ATP-hydrolysing) subunit A: P700755_003572; 5-oxoprolinase (ATP-hydrolysing) subunit C: P700755_003574.
* Propanoate <=> Propanoyl-CoA. ATP + Propanoate + CoA <=> AMP + Diphosphate + Propanoyl-CoA (R00925, EC 6.2.1.1). Catalysed by acetyl-CoA synthetase: P700755_003362.
* D-Tagatose 6-phosphate <=> D-Tagatose 1,6-bisphosphate. D-Tagatose 6-phosphate + ATP <=> D-Tagatose 1,6-bisphosphate + ADP (R03236, EC 2.7.1.11). Catalysed by 6-phosphofructokinase 1: P700755_003514.
* D-Tagatose 6-phosphate <=> D-Tagatose 1,6-bisphosphate. CTP + D-Tagatose 6-phosphate <=> CDP + D-Tagatose 1,6-bisphosphate (R03237, EC 2.7.1.11). Catalysed by 6-phosphofructokinase 1: P700755_003514.
* D-Tagatose 6-phosphate <=> D-Tagatose 1,6-bisphosphate. UTP + D-Tagatose 6-phosphate <=> UDP + D-Tagatose 1,6-bisphosphate (R03238, EC 2.7.1.11). Catalysed by 6-phosphofructokinase 1: P700755_003514.
* D-Tagatose 6-phosphate <=> D-Tagatose 1,6-bisphosphate. ITP + D-Tagatose 6-phosphate <=> IDP + D-Tagatose 1,6-bisphosphate (R03239, EC 2.7.1.11). Catalysed by 6-phosphofructokinase 1: P700755_003514.
* Agmatine <=> N-Carbamoylputrescine. Agmatine + H2O <=> N-Carbamoylputrescine + Ammonia (R01416, EC 3.5.3.12). Catalysed by agmatine deiminase: P700755_002944, P700755_002975.
* 4-Aminobutyraldehyde <=> 4-Aminobutanoate. 4-Aminobutyraldehyde + NADP+ + H2O <=> 4-Aminobutanoate + NADPH + H+ (R01986, EC 1.2.1.3). Catalysed by aldehyde dehydrogenase (NAD+): P700755_003575.
* 4-Aminobutyraldehyde <=> 4-Aminobutanoate. 4-Aminobutyraldehyde + NAD+ + H2O <=> 4-Aminobutanoate + NADH + H+ (R02549, EC 1.2.1.3). Catalysed by aldehyde dehydrogenase (NAD+): P700755_003575.
* Putrescine <=> N-Acetylputrescine. Acetyl-CoA + Putrescine <=> CoA + N-Acetylputrescine (R01154, EC 2.3.1.57). Catalysed by diamine N-acetyltransferase: P700755_000343.
* N1-(3-Aminopropyl)agmatine <=> Spermidine. N1-(3-Aminopropyl)agmatine + H2O <=> Spermidine + Urea (R10347, EC 3.5.3.24). Catalysed by N1-aminopropylagmatine ureohydrolase: P700755_002304.
* L-Glutamate 5-semialdehyde <=> L-Glutamate. L-Glutamate 5-semialdehyde + NAD+ + H2O <=> L-Glutamate + NADH + H+ (R00245, EC 1.2.1.88). Catalysed by 1-pyrroline-5-carboxylate dehydrogenase: P700755_002701.
* 3'-Phosphoadenylyl sulfate <=> Adenylyl sulfate. 3'-Phosphoadenylyl sulfate + H2O <=> Adenylyl sulfate + Orthophosphate (R00508, EC 3.1.3.7). Catalysed by 3'(2'), 5'-bisphosphate nucleotidase: P700755_002297; bifunctional oligoribonuclease and PAP phosphatase NrnA: P700755_000538.
* sn-Glycerol 3-phosphate <=> Glycerone phosphate. sn-Glycerol 3-phosphate + NAD+ <=> Glycerone phosphate + NADH + H+ (R00842, EC 1.1.1.94). Catalysed by glycerol-3-phosphate dehydrogenase (NAD(P)+): P700755_001698.
* sn-Glycerol 3-phosphate <=> Glycerone phosphate. sn-Glycerol 3-phosphate + NADP+ <=> Glycerone phosphate + NADPH + H+ (R00844, EC 1.1.1.94). Catalysed by glycerol-3-phosphate dehydrogenase (NAD(P)+): P700755_001698.
* sn-Glycerol 3-phosphate <=> Glycerol. ATP + Glycerol <=> ADP + sn-Glycerol 3-phosphate (R00847, EC 2.7.1.30). Catalysed by glycerol kinase: P700755_001821.
* sn-Glycerol 3-phosphate <=> Glycerone phosphate. sn-Glycerol 3-phosphate + FAD <=> Glycerone phosphate + FADH2 (R00848, EC 1.1.5.3). Catalysed by glycerol-3-phosphate dehydrogenase: P700755_001820.
* 1-Organyl-2-lyso-sn-glycero-3-phosphocholine <=> 1-Radyl-2-acyl-sn-glycero-3-phosphocholine. 1-Radyl-2-acyl-sn-glycero-3-phosphocholine + H2O <=> 1-Organyl-2-lyso-sn-glycero-3-phosphocholine + Carboxylate (R07387, EC 3.1.1.4). Catalysed by phospholipase A1/A2: P700755_000039.
* 1,2-Diacyl-sn-glycerol <=> Phosphatidate. ATP + 1,2-Diacyl-sn-glycerol <=> ADP + Phosphatidate (R02240, EC 2.7.1.107). Catalysed by diacylglycerol kinase (ATP): P700755_003613.
* N-Acetyl-D-glucosamine 6-phosphate <=> N-Acetylmuramic acid 6-phosphate. (R)-Lactate + N-Acetyl-D-glucosamine 6-phosphate <=> N-Acetylmuramic acid 6-phosphate + H2O (R08555, EC 4.2.1.126). Catalysed by N-acetylmuramic acid 6-phosphate etherase: P700755_000281, P700755_002932.
* 1-Aminocyclopropane-1-carboxylate <=> 2-Oxobutanoate. 1-Aminocyclopropane-1-carboxylate + H2O <=> 2-Oxobutanoate + Ammonia (R00997, EC 3.5.99.7). Catalysed by 1-aminocyclopropane-1-carboxylate deaminase: P700755_000466.
* D-Glucose 6-phosphate <=> D-Fructose 6-phosphate (R00771, EC 5.3.1.9). Catalysed by glucose-6-phosphate isomerase: P700755_003517.
* Glutathione <=> Cys-Gly. Glutathione + H2O <=> Cys-Gly + L-Glutamate (R00494, EC 3.4.19.13). Catalysed by gamma-glutamyltranspeptidase / glutathione hydrolase: P700755_000241, P700755_001566.
* Cys-Gly <=> Glycine + L-Cysteine. Cys-Gly + H2O <=> L-Cysteine + Glycine (R00899, EC 3.4.11.2, 3.4.13.-). Catalysed by aminopeptidase N: P700755_002861; dipeptidase D: P700755_000265.
* Glutathione <=> (5-L-Glutamyl)-L-amino acid. Glutathione + L-Amino acid <=> Cys-Gly + (5-L-Glutamyl)-L-amino acid (R01262, EC 2.3.2.2). Catalysed by gamma-glutamyltranspeptidase / glutathione hydrolase: P700755_000241, P700755_001566.
* R-S-Glutathione <=> R-S-Cysteinylglycine. R-S-Glutathione + H2O <=> R-S-Cysteinylglycine + L-Glutamate (R03916, EC 2.3.2.2). Catalysed by gamma-glutamyltranspeptidase / glutathione hydrolase: P700755_000241, P700755_001566.
* R-S-Cysteinylglycine <=> S-Substituted L-cysteine. R-S-Cysteinylglycine + H2O <=> S-Substituted L-cysteine + Glycine (R04951, EC 3.4.11.2, 3.4.13.-). Catalysed by aminopeptidase N: P700755_002861; dipeptidase D: P700755_000265.
* Glutathione disulfide <=> Glutathione. Hydrogen peroxide + 2 Glutathione <=> Glutathione disulfide + 2 H2O (R00274, EC 1.11.1.9). Catalysed by glutathione peroxidase: P700755_003056.
* Peptide <=> L-Proline. Peptide + H2O <=> L-Proline + Peptide (R00135, EC 3.4.11.5). Catalysed by proline iminopeptidase: P700755_002769, P700755_003213.
* L-Asparagine <=> L-Aspartate. L-Asparagine + H2O <=> L-Aspartate + Ammonia (R00485, EC 3.5.1.1). Catalysed by L-asparaginase: P700755_002449; L-asparaginase / beta-aspartyl-peptidase: P700755_001535.
* L-Asparagine <=> L-Aspartate. ATP + L-Aspartate + L-Glutamine + H2O <=> AMP + Diphosphate + L-Asparagine + L-Glutamate (R00578, EC 6.3.5.4). Catalysed by asparagine synthase (glutamine-hydrolysing): P700755_000047.
* ITP <=> IDP. ITP + H2O <=> IDP + Orthophosphate (R00719, EC 3.6.1.73). Catalysed by inosine/xanthosine triphosphatase: P700755_003003.
* ITP <=> IMP. ITP + H2O <=> IMP + Diphosphate (R00720, EC 3.6.1.66). Catalysed by XTP/dITP diphosphohydrolase: P700755_003458.
* ITP <=> IDP. ATP + IDP <=> ADP + ITP (R00722, EC 2.7.4.6). Catalysed by nucleoside-diphosphate kinase: P700755_000536.
* Ethanol <=> Acetaldehyde. Ethanol + NADP+ <=> Acetaldehyde + NADPH + H+ (R00746, EC 1.1.1.2). Catalysed by alcohol dehydrogenase (NADP+): P700755_003470; alcohol dehydrogenase (NADP+): P700755_001563.
* Dolichyl phosphate D-mannose <=> GDP-mannose + Dolichyl phosphate. GDP-mannose + Dolichyl phosphate <=> GDP + Dolichyl phosphate D-mannose (R01009, EC 2.4.1.83). Catalysed by dolichol-phosphate mannosyltransferase: P700755_001046.
* O-Acetyl-L-homoserine <=> L-Homocysteine. O-Acetyl-L-homoserine + Hydrogen sulfide <=> L-Homocysteine + Acetate (R01287, EC 2.5.1.49). Catalysed by O-acetylhomoserine (thiol)-lyase: P700755_001341.
* 2-Oxosuccinamate <=> Oxaloacetate. 2-Oxosuccinamate + H2O <=> Oxaloacetate + Ammonia (R00348, EC 3.5.1.3). Catalysed by omega-amidase: P700755_001839.
* Acyl-[acyl-carrier protein] <=> trans-2,3-Dehydroacyl-[acyl-carrier protein]. Acyl-[acyl-carrier protein] + NADP+ <=> trans-2,3-Dehydroacyl-[acyl-carrier protein] + NADPH + H+ (R01404, EC 1.3.1.10, 1.3.1.104). Catalysed by enoyl-[acyl-carrier protein] reductase I: P700755_000564, P700755_003928; enoyl-[acyl-carrier protein] reductase III: P700755_000481.
* Cob(I)alamin <=> Cobamide coenzyme. ATP + Cob(I)alamin <=> Triphosphate + Cobamide coenzyme (R01492, EC 2.5.1.17). Catalysed by cob(I)alamin adenosyltransferase: P700755_001578.
* Deoxycytidine <=> dCMP. dCMP + H2O <=> Deoxycytidine + Orthophosphate (R01664, EC 3.1.3.5). Catalysed by 5'-nucleotidase: P700755_000575, P700755_000943; 5'/3'-nucleotidase: P700755_001286.
* Deoxycytidine <=> dCMP. ATP + Deoxycytidine <=> ADP + dCMP (R01666, EC 2.7.1.74). Catalysed by deoxyadenosine/deoxycytidine kinase: P700755_003108.
* Pyridoxal <=> Pyridoxamine. Pyridoxamine + H2O + Oxygen <=> Pyridoxal + Ammonia + Hydrogen peroxide (R01710, EC 1.4.3.5). Catalysed by pyridoxamine 5'-phosphate oxidase: P700755_000356, P700755_003092.
* Pyridoxal <=> Pyridoxine. Pyridoxine + Oxygen <=> Pyridoxal + Hydrogen peroxide (R01711, EC 1.4.3.5). Catalysed by pyridoxamine 5'-phosphate oxidase: P700755_000356, P700755_003092.
* (R)-S-Lactoylglutathione <=> (R)-Lactate. (R)-S-Lactoylglutathione + H2O <=> Glutathione + (R)-Lactate (R01736, EC 3.1.2.6). Catalysed by hydroxyacylglutathione hydrolase: P700755_000171, P700755_003685.
* O-Acetyl-L-homoserine <=> L-Homoserine. Acetyl-CoA + L-Homoserine <=> CoA + O-Acetyl-L-homoserine (R01776, EC 2.3.1.31). Catalysed by homoserine O-acetyltransferase/O-succinyltransferase: P700755_001339.
* O-Acetyl-L-homoserine <=> L-Homocysteine. O-Acetyl-L-homoserine + Thiosulfate + Thioredoxin + H+ <=> L-Homocysteine + Sulfite + Thioredoxin disulfide + Acetate (R02026). Catalysed by O-acetylhomoserine (thiol)-lyase: P700755_001341.
* Imidazole-4-acetaldehyde <=> Imidazole-4-acetate. Imidazole-4-acetaldehyde + NAD+ + H2O <=> Imidazole-4-acetate + NADH + H+ (R04065, EC 1.2.1.3). Catalysed by aldehyde dehydrogenase (NAD+): P700755_003575.
* Arachidonate <=> Phosphatidylcholine. Phosphatidylcholine + H2O <=> 1-Acyl-sn-glycero-3-phosphocholine + Arachidonate (R01317, EC 3.1.1.4). Catalysed by phospholipase A1/A2: P700755_000039.
* Nicotinamide-beta-riboside <=> Nicotinamide. Nicotinamide-beta-riboside + Orthophosphate <=> Nicotinamide + alpha-D-Ribose 1-phosphate (R02294, EC 2.4.2.1). Catalysed by purine-nucleoside phosphorylase: P700755_002149; purine-nucleoside phosphorylase: P700755_003690.
* Nicotinamide-beta-riboside <=> Nicotinamide D-ribonucleotide. Nicotinamide D-ribonucleotide + H2O <=> Nicotinamide-beta-riboside + Orthophosphate (R02323, EC 3.1.3.5). Catalysed by 5'-nucleotidase: P700755_000575, P700755_000943; 5'/3'-nucleotidase: P700755_001286.
* Nicotinamide D-ribonucleotide <=> NAD+. ATP + Nicotinamide D-ribonucleotide <=> Diphosphate + NAD+ (R00137, EC 2.7.7.18). Catalysed by nicotinate-nucleotide adenylyltransferase: P700755_001697.
* Deoxycytidine <=> Deoxyuridine. Deoxycytidine + H2O <=> Deoxyuridine + Ammonia (R02485, EC 3.5.4.5). Catalysed by cytidine deaminase: P700755_002512.
* Deoxyuridine <=> dUMP. ATP + Deoxyuridine <=> ADP + dUMP (R02099, EC 2.7.1.21). Catalysed by thymidine kinase: P700755_002069.
* Deoxyuridine <=> dUMP. dUMP + H2O <=> Deoxyuridine + Orthophosphate (R02102, EC 3.1.3.5). Catalysed by 5'-nucleotidase: P700755_000575, P700755_000943; 5'/3'-nucleotidase: P700755_001286.
* Deoxyuridine <=> Uracil. Deoxyuridine + Orthophosphate <=> Uracil + 2-Deoxy-D-ribose 1-phosphate (R02484, EC 2.4.2.3, 2.4.2.1). Catalysed by uridine phosphorylase: P700755_000492; purine-nucleoside phosphorylase: P700755_002149; purine-nucleoside phosphorylase: P700755_003690.
* (R)-Lactaldehyde <=> Methylglyoxal. (R)-Lactaldehyde + NAD+ <=> Methylglyoxal + NADH + H+ (R02527, EC 1.1.1.79). Catalysed by glyoxylate/hydroxypyruvate reductase: P700755_003113.
* (R)-S-Lactoylglutathione <=> Methylglyoxal. (R)-S-Lactoylglutathione <=> Glutathione + Methylglyoxal (R02530, EC 4.4.1.5). Catalysed by lactoylglutathione lyase: P700755_001427.
* beta-D-Fructose 6-phosphate <=> alpha-D-Glucose 6-phosphate. alpha-D-Glucose 6-phosphate <=> beta-D-Fructose 6-phosphate (R02740, EC 5.3.1.9). Catalysed by glucose-6-phosphate isomerase: P700755_003517.
* 2-Deoxy-D-ribose 5-phosphate <=> D-Glyceraldehyde 3-phosphate. 2-Deoxy-D-ribose 5-phosphate <=> D-Glyceraldehyde 3-phosphate + Acetaldehyde (R01066, EC 4.1.2.4). Catalysed by deoxyribose-phosphate aldolase: P700755_003691.
* 3-Oxoacyl-[acyl-carrier protein] <=> (3R)-3-Hydroxyacyl-[acyl-carrier protein]. (3R)-3-Hydroxyacyl-[acyl-carrier protein] + NADP+ <=> 3-Oxoacyl-[acyl-carrier protein] + NADPH + H+ (R02767, EC 1.1.1.100). Catalysed by 3-oxoacyl-[acyl-carrier protein] reductase: P700755_003869.
* (3R)-3-Hydroxyacyl-[acyl-carrier protein] <=> trans-2,3-Dehydroacyl-[acyl-carrier protein]. (3R)-3-Hydroxyacyl-[acyl-carrier protein] <=> trans-2,3-Dehydroacyl-[acyl-carrier protein] + H2O (R10208, EC 4.2.1.59). Catalysed by 3-hydroxyacyl-[acyl-carrier-protein] dehydratase: P700755_000480; UDP-3-O-[3-hydroxymyristoyl] N-acetylglucosamine deacetylase / 3-hydroxyacyl-[acyl-carrier-protein] dehydratase: P700755_003876.
* UDP-N-acetylmuramoyl-L-alanine <=> UDP-N-acetylmuramoyl-L-alanyl-D-glutamate. ATP + UDP-N-acetylmuramoyl-L-alanine + D-Glutamate <=> ADP + Orthophosphate + UDP-N-acetylmuramoyl-L-alanyl-D-glutamate (R02783, EC 6.3.2.9). Catalysed by UDP-N-acetylmuramoylalanine--D-glutamate ligase: P700755_003158.
* UDP-N-acetylmuramoyl-L-alanyl-gamma-D-glutamyl-L-lysine <=> UDPMurNAc(oyl-L-Ala-D-gamma-Glu-L-Lys-D-Ala-D-Ala). ATP + UDP-N-acetylmuramoyl-L-alanyl-gamma-D-glutamyl-L-lysine + D-Alanyl-D-alanine <=> ADP + Orthophosphate + UDPMurNAc(oyl-L-Ala-D-gamma-Glu-L-Lys-D-Ala-D-Ala) (R04573, EC 6.3.2.10). Catalysed by UDP-N-acetylmuramoyl-tripeptide--D-alanyl-D-alanine ligase: P700755_002508.
* UDPMurNAc(oyl-L-Ala-D-gamma-Glu-L-Lys-D-Ala-D-Ala) <=> MurAc(oyl-L-Ala-D-gamma-Glu-L-Lys-D-Ala-D-Ala)-diphospho-undecaprenol. UDPMurNAc(oyl-L-Ala-D-gamma-Glu-L-Lys-D-Ala-D-Ala) + di-trans,poly-cis-Undecaprenyl phosphate <=> UMP + MurAc(oyl-L-Ala-D-gamma-Glu-L-Lys-D-Ala-D-Ala)-diphospho-undecaprenol (R05629, EC 2.7.8.13). Catalysed by phospho-N-acetylmuramoyl-pentapeptide-transferase: P700755_003157.
* MurAc(oyl-L-Ala-D-gamma-Glu-L-Lys-D-Ala-D-Ala)-diphospho-undecaprenol <=> Undecaprenyl-diphospho-N-acetylmuramoyl-(N-acetylglucosamine)-L-alanyl-gamma-D-glutamyl-L-lysyl-D-alanyl-D-alanine. MurAc(oyl-L-Ala-D-gamma-Glu-L-Lys-D-Ala-D-Ala)-diphospho-undecaprenol + UDP-N-acetyl-alpha-D-glucosamine <=> Undecaprenyl-diphospho-N-acetylmuramoyl-(N-acetylglucosamine)-L-alanyl-gamma-D-glutamyl-L-lysyl-D-alanyl-D-alanine + UDP (R05662, EC 2.4.1.227). Catalysed by UDP-N-acetylglucosamine--N-acetylmuramyl-(pentapeptide) pyrophosphoryl-undecaprenol N-acetylglucosamine transferase: P700755_003160.
* XTP <=> Xanthosine 5'-phosphate. XTP + H2O <=> Xanthosine 5'-phosphate + Diphosphate (R02720, EC 3.6.1.66). Catalysed by XTP/dITP diphosphohydrolase: P700755_003458.
* Pantetheine <=> Pantetheine 4'-phosphate. ATP + Pantetheine <=> ADP + Pantetheine 4'-phosphate (R02971, EC 2.7.1.33). Catalysed by type III pantothenate kinase: P700755_002250.
* UDP-N-acetylmuramoyl-L-alanine <=> UDP-N-acetylmuramate. ATP + UDP-N-acetylmuramate + L-Alanine <=> ADP + Orthophosphate + UDP-N-acetylmuramoyl-L-alanine (R03193, EC 6.3.2.8). Catalysed by UDP-N-acetylmuramate--alanine ligase: P700755_003161.
* 4-Trimethylammoniobutanal <=> 4-Trimethylammoniobutanoate. 4-Trimethylammoniobutanal + NAD+ + H2O <=> 4-Trimethylammoniobutanoate + NADH + H+ (R03283, EC 1.2.1.3). Catalysed by aldehyde dehydrogenase (NAD+): P700755_003575.
* 3'-AMP <=> Adenosine. 3'-AMP + H2O <=> Adenosine + Orthophosphate (R01562, EC 3.1.3.6). Catalysed by 5'/3'-nucleotidase: P700755_001286.
* 3'-UMP <=> Uridine. 3'-UMP + H2O <=> Uridine + Orthophosphate (R01877, EC 3.1.3.6). Catalysed by 5'/3'-nucleotidase: P700755_001286.
* Carbamate <=> Carbamoyl phosphate. ATP + Carbamate <=> ADP + Carbamoyl phosphate (R01395, EC 6.3.5.5). Catalysed by carbamoyl-phosphate synthase large subunit: P700755_003890; carbamoyl-phosphate synthase small subunit: P700755_000988.
* D-Allose 6-phosphate <=> D-Allulose 6-phosphate (R09030, EC 5.3.1.6). Catalysed by ribose 5-phosphate isomerase B: P700755_001882.
* L-Selenocysteine <=> L-Alanine + Hydrogen selenide. L-Selenocysteine + Reduced acceptor <=> Hydrogen selenide + L-Alanine + Acceptor (R03599, EC 4.4.1.16). Catalysed by cysteine desulfurase / selenocysteine lyase: P700755_001111.
* Hydrogen selenide <=> Selenophosphoric acid. ATP + Hydrogen selenide + H2O <=> AMP + Selenophosphoric acid + Orthophosphate (R03595, EC 2.7.9.3). Catalysed by selenide, water dikinase: P700755_002940.
* Linoleate <=> Phosphatidylcholine. Phosphatidylcholine + H2O <=> 1-Acyl-sn-glycero-3-phosphocholine + Linoleate (R07064, EC 3.1.1.4). Catalysed by phospholipase A1/A2: P700755_000039.
* Glutaminyl-tRNA <=> L-Glutamine. ATP + L-Glutamine + tRNA(Gln) <=> AMP + Diphosphate + Glutaminyl-tRNA (R03652, EC 6.1.1.18). Catalysed by glutaminyl-tRNA synthetase: P700755_001817.
* 3'-CMP <=> Cytidine. 3'-CMP + H2O <=> Cytidine + Orthophosphate (R02370, EC 3.1.3.6). Catalysed by 5'/3'-nucleotidase: P700755_001286.
* 2-Methylbut-2-enoyl-CoA <=> (S)-2-Methylbutanoyl-CoA. (S)-2-Methylbutanoyl-CoA + Acceptor <=> 2-Methylbut-2-enoyl-CoA + Reduced acceptor (R03172, EC 1.3.8.7). Catalysed by acyl-CoA dehydrogenase: P700755_003772.
* 5-Hydroxyindoleacetaldehyde <=> 5-Hydroxyindoleacetate. 5-Hydroxyindoleacetaldehyde + NAD+ + H2O <=> 5-Hydroxyindoleacetate + H+ + NADH (R04903, EC 1.2.1.3). Catalysed by aldehyde dehydrogenase (NAD+): P700755_003575.
* L-Selenocystathionine <=> Selenohomocysteine. L-Selenocystathionine + H2O <=> Selenohomocysteine + Ammonia + Pyruvate (R04941, EC 4.4.1.13). Catalysed by cysteine-S-conjugate beta-lyase: P700755_003609.
* L-Selenomethionine <=> Selenomethionyl-tRNA(Met). ATP + L-Selenomethionine + tRNA(Met) <=> AMP + Diphosphate + Selenomethionyl-tRNA(Met) (R04773, EC 6.1.1.10). Catalysed by methionyl-tRNA synthetase: P700755_001807.
* Guanosine 3'-phosphate <=> Guanosine. Guanosine 3'-phosphate + H2O <=> Guanosine + Orthophosphate (R02148, EC 3.1.3.6). Catalysed by 5'/3'-nucleotidase: P700755_001286.
* trans-3-Chloroacrylic acid <=> trans-3-Chloroallyl aldehyde. trans-3-Chloroallyl aldehyde + H2O <=> trans-3-Chloroacrylic acid + 2 H+ (R05237, EC 1.2.1.3). Catalysed by aldehyde dehydrogenase (NAD+): P700755_003575.
* cis-3-Chloroacrylic acid <=> cis-3-Chloroallyl aldehyde. cis-3-Chloroallyl aldehyde + H2O <=> cis-3-Chloroacrylic acid + 2 H+ (R05238, EC 1.2.1.3). Catalysed by aldehyde dehydrogenase (NAD+): P700755_003575.
* Chloroacetic acid <=> Chloroacetaldehyde. Chloroacetaldehyde + NAD+ + H2O <=> Chloroacetic acid + NADH + H+ (R05286, EC 1.2.1.3). Catalysed by aldehyde dehydrogenase (NAD+): P700755_003575.
* Chloroacetic acid <=> Glycolate. Chloroacetic acid + H2O <=> Glycolate + Hydrochloric acid (R05287, EC 3.8.1.2). Catalysed by 2-haloacid dehalogenase: P700755_001775.
* L-Allothreonine <=> Glycine. L-Allothreonine <=> Glycine + Acetaldehyde (R06171, EC 4.1.2.48). Catalysed by threonine aldolase: P700755_000504.
* 1-(1-Alkenyl)-sn-glycero-3-phosphoethanolamine <=> O-1-Alk-1-enyl-2-acyl-sn-glycero-3-phosphoethanolamine. O-1-Alk-1-enyl-2-acyl-sn-glycero-3-phosphoethanolamine + H2O <=> 1-(1-Alkenyl)-sn-glycero-3-phosphoethanolamine + Carboxylate (R07379, EC 3.1.1.4). Catalysed by phospholipase A1/A2: P700755_000039.
* (R)-Lipoate <=> Lipoyl-AMP. ATP + (R)-Lipoate <=> Diphosphate + Lipoyl-AMP (R07770, EC 6.3.1.20). Catalysed by lipoate---protein ligase: P700755_002946.
* Linamarin <=> Acetone cyanohydrin. Linamarin + H2O <=> Acetone cyanohydrin + beta-D-Glucose (R10040, EC 3.2.1.21). Catalysed by beta-glucosidase: P700755_001556.
* Propane <=> Propan-2-ol. Propane + NADH + H+ + Oxygen <=> Propan-2-ol + NAD+ + H2O (R10702, EC 1.14.13.227). Catalysed by propane monooxygenase reductase component: P700755_000786.
* L-Allothreonine <=> L-2-Amino-3-oxobutanoic acid. L-Allothreonine + NADP+ <=> L-2-Amino-3-oxobutanoic acid + NADPH + H+ (R10851, EC 1.1.1.381). Catalysed by 3-hydroxy acid dehydrogenase / malonic semialdehyde reductase: P700755_000248.
* (S)-2-Aminobutanoate <=> 2-Oxobutanoate. (S)-2-Aminobutanoate + 2-Oxoglutarate <=> 2-Oxobutanoate + L-Glutamate (R10991, EC 2.6.1.42). Catalysed by branched-chain amino acid aminotransferase: P700755_002557, P700755_003701.
* (R)-Lipoate <=> Enzyme N6-(lipoyl)lysine. ATP + (R)-Lipoate + [Lipoyl-carrier protein]-L-lysine <=> Protein N6-(lipoyl)lysine + AMP + Diphosphate (R11143, EC 6.3.1.20). Catalysed by lipoate---protein ligase: P700755_002946.
* Isomaltose <=> D-Glucose. Isomaltose + H2O <=> alpha-D-Glucose + D-Glucose (R01718, EC 3.2.1.10). Catalysed by oligo-1,6-glucosidase: P700755_001306.
* H. pylori KDO2-lipid IVA <=> Stearoyl-KDO2-lipid IVA. Octadecanoyl-[acyl-carrier protein] + H. pylori KDO2-lipid IVA <=> Stearoyl-KDO2-lipid IVA + Acyl-carrier protein (R12193, EC 2.3.1.-). Catalysed by Kdo2-lipid IVA lauroyltransferase/acyltransferase: P700755_000179.
* (R)-Lipoate <=> Lipoylprotein. ATP + (R)-Lipoate + Glycine cleavage system H <=> Lipoylprotein + AMP + Diphosphate (R12433, EC 6.3.1.20). Catalysed by lipoate---protein ligase: P700755_002946.
* Dihydrolipoate <=> Dihydrolipoyl-AMP. ATP + Dihydrolipoate <=> Dihydrolipoyl-AMP + Diphosphate (R12434). Catalysed by lipoate---protein ligase: P700755_002946.
* Daidzin <=> Daidzein. Daidzin + H2O <=> Daidzein + beta-D-Glucose (R13051, EC 3.2.1.21). Catalysed by beta-glucosidase: P700755_001556.
* Acyl-[acyl-carrier protein] + Malonyl-[acyl-carrier protein] <=> 3-Oxoacyl-[acyl-carrier protein] + CO2 + Acyl-carrier protein (R02768, EC 2.3.1.179, 2.3.1.41). Catalysed by 3-oxoacyl-[acyl-carrier-protein] synthase I: P700755_000479; 3-oxoacyl-[acyl-carrier-protein] synthase II: P700755_002075.

## Other genes on the map
* P700755_002750: cytochrome cbb3 oxidase subunit CcoP [K00406]
* P700755_002749: cytochrome cbb3 oxidase subunit CcoQ [K00407]
* P700755_003765: delta-9 fatty acid desaturase [K00507; EC 1.14.19.1]
* P700755_001997: ATP synthase A chain AtpB [K02108]
* P700755_001999: ATP synthase B chain AtpF [K02109]
* P700755_001998: ATP synthase C chain AtpE [K02110]
* P700755_002001: ATP synthase alpha chain AtpA [K02111; EC 7.1.2.2, 7.2.2.1]
* P700755_001540: ATP synthase beta chain AtpD [K02112; EC 7.1.2.2, 7.2.2.1]
* P700755_002000: ATP synthase delta chain AtpH [K02113]
* P700755_001539: ATP synthase epsilon chain AtpC [K02114]
* P700755_002002: ATP synthase gamma chain AtpG [K02115]
* P700755_002168: cytochrome c oxidase subunit I [K02274; EC 7.1.1.9]
* P700755_002167: cytochrome c oxidase subunit II [K02275; EC 7.1.1.9]
* P700755_002185: cytochrome c oxidase subunit III [K02276; EC 7.1.1.9]
* P700755_002186: cytochrome c oxidase subunit IV, COX4_pro superfamily [K02277; EC 7.1.1.9]
* P700755_000280: glucosamine-6-phosphate deaminase [K02564; EC 3.5.99.6]
* P700755_003155: cell division protein/peptidoglycan transpeptidase FtsI [K03587; EC 3.4.16.4]
* P700755_000116: NADH dehydrogenase [K03885; EC 1.6.5.9]
* P700755_001322: peptidoglycan transglycosylase/transpeptidase (penicillin binding protein 1a) McrA [K05366; EC 2.4.99.28, 3.4.16.4]
* P700755_003830: multimodular murein transpeptidase-transglycosylase [K05366; EC 2.4.99.28, 3.4.16.4]
* P700755_000760: peptidoglycan transpeptidase-transglycosylase PbpC [K05367; EC 2.4.99.28]
* P700755_002289: peptidoglycan transglycosylase (penicillin-binding protein 2) MrdB [K05515; EC 3.4.16.4]
* P700755_000615: phytoene desaturase [K10210; EC 1.14.99.44]
* P700755_002748: cytochrome cbb3 oxidase fused subunits CcoN and CcoO [K15862; EC 7.1.1.9]

## Modules complete in this genome
* Lysine biosynthesis, DAP aminotransferase pathway, aspartate => lysine (M00527)
* Valine/isoleucine biosynthesis, pyruvate => valine / 2-oxobutanoate => isoleucine (M00019)
* Tryptophan biosynthesis, chorismate => tryptophan (M00023)
* C10-C20 isoprenoid biosynthesis, bacteria (M00364)
* Histidine biosynthesis, PRPP => histidine (M00026)
* Methionine degradation (M00035)
* De novo purine biosynthesis, PRPP + glutamine => IMP (M00048)
* Adenine ribonucleotide biosynthesis, IMP => ADP,ATP (M00049)
* Guanine ribonucleotide biosynthesis, IMP => GDP,GTP (M00050)
* Pyrimidine ribonucleotide biosynthesis, UMP => UDP/UTP,CDP/CTP (M00052)
* Cytochrome c oxidase, cbb3-type (M00156)
* Deoxyribonucleotide biosynthesis, ADP/GDP/CDP/UDP => dATP/dGTP/dCTP/dUTP (M00053)
* beta-Oxidation, acyl-CoA synthesis (M00086)
* CMP-KDO biosynthesis, ribulose-5P => CMP-KDO (M00063)
* C1-unit interconversion, prokaryotes (M00140)
* Histidine degradation, histidine => N-formiminoglutamate => glutamate (M00045)
* Citrate cycle, first carbon oxidation, oxaloacetate => 2-oxoglutarate (M00010)
* Citrate cycle, second carbon oxidation, 2-oxoglutarate => oxaloacetate (M00011)
* Glyoxylate cycle (M00012)
* Glycolysis, core module involving three-carbon compounds (M00002)
* Gluconeogenesis, oxaloacetate => fructose-6P (M00003)
* PRPP biosynthesis, ribose-5P => PRPP (M00005)
* Pentose phosphate pathway, non-oxidative phase, fructose-6P => ribose-5P (M00007)
* Citrate cycle (TCA cycle, Krebs cycle) (M00009)
* Proline biosynthesis, glutamate => proline (M00015)
* Threonine biosynthesis, aspartate => homoserine => threonine (M00018)
* Coenzyme A biosynthesis, pantothenate => CoA (M00120)
* Heme biosynthesis, plants and bacteria, glutamate => heme (M00121)
* Biotin biosynthesis, pimeloyl-ACP/CoA => biotin (M00123)
* Lycopene biosynthesis, geranylgeranyl-PP => lycopene (M00097)
* Cytochrome c oxidase, prokaryotes (M00155)
* Glycine cleavage system (M00621)
* Isoleucine biosynthesis, threonine => 2-oxobutanoate => isoleucine (M00570)
* F-type ATPase, prokaryotes and chloroplasts (M00157)
* Leucine biosynthesis, 2-oxoisovalerate => 2-oxoisocaproate (M00432)
* Fatty acid biosynthesis, initiation (M00082)
* Fatty acid biosynthesis, elongation (M00083)
* Pyruvate oxidation, pyruvate => acetyl-CoA (M00307)
* Phosphatidylethanolamine (PE) biosynthesis, PA => PS => PE (M00093)
* dTDP-L-Rha biosynthesis, Glc-1P => dTDP-L-Rha (M00793)
* Glycogen biosynthesis, glucose-1P => glycogen/starch (M00854)
* Lipoic acid biosynthesis, plants and bacteria, octanoyl-ACP => dihydrolipoyl-E2/H (M00881)
* Proline degradation, proline => glutamate (M00970)
* Proline metabolism (M00972)
* Thiamine salvage pathway, HMP/HET => TMP (M00899)
* UDP-GalNAcA biosynthesis, UDP-GlcNAc => UDP-GalNAcA (M01036)
* UDP-GlcA/GalA biosynthesis, UDP-Glc => UDP-GlcA => UDP-GalA (M00999)
* Zeaxanthin biosynthesis, lycopene => beta-carotene => zeaxanthin (M01045)
* GDP-Man biosynthesis, Fru-6P => GDP-Man (M01000)

## Related pathways
* Glycolysis / Gluconeogenesis; Citrate cycle (TCA cycle); Pentose phosphate pathway; Pentose and glucuronate interconversions; Fructose and mannose metabolism; Galactose metabolism; Ascorbate and aldarate metabolism; Fatty acid biosynthesis; Fatty acid elongation; Fatty acid degradation; Ubiquinone and other terpenoid-quinone biosynthesis; Oxidative phosphorylation; Arginine biosynthesis; Purine metabolism; Pyrimidine metabolism; Alanine, aspartate and glutamate metabolism; Glycine, serine and threonine metabolism; Monobactam biosynthesis; Cysteine and methionine metabolism; Valine, leucine and isoleucine degradation; Valine, leucine and isoleucine biosynthesis; Lysine biosynthesis; Lysine degradation; Arginine and proline metabolism; Carbapenem biosynthesis; Histidine metabolism; Tyrosine metabolism; Phenylalanine metabolism; Chlorocyclohexane and chlorobenzene degradation; Benzoate degradation; Fluorobenzoate degradation; Tryptophan metabolism; Phenylalanine, tyrosine and tryptophan biosynthesis; Novobiocin biosynthesis; beta-Alanine metabolism; Taurine and hypotaurine metabolism; Selenocompound metabolism; Cyanoamino acid metabolism; D-Amino acid metabolism; Glutathione metabolism; Starch and sucrose metabolism; Amino sugar and nucleotide sugar metabolism; Streptomycin biosynthesis; Polyketide sugar unit biosynthesis; Acarbose and validamycin biosynthesis; Lipopolysaccharide biosynthesis; O-Antigen nucleotide sugar biosynthesis; Exopolysaccharide biosynthesis; Peptidoglycan biosynthesis; Teichoic acid biosynthesis; Glycerolipid metabolism; Glycerophospholipid metabolism; Ether lipid metabolism; Linoleic acid metabolism; alpha-Linolenic acid metabolism; Sphingolipid metabolism; Pyruvate metabolism; Toluene degradation; Chloroalkane and chloroalkene degradation; Glyoxylate and dicarboxylate metabolism; Nitrotoluene degradation; Propanoate metabolism; Styrene degradation; Butanoate metabolism; C5-Branched dibasic acid metabolism; One carbon pool by folate; Methane metabolism; Carbon fixation by Calvin cycle; Other carbon fixation pathways; Thiamine metabolism; Riboflavin metabolism; Vitamin B6 metabolism; Nicotinate and nicotinamide metabolism; Pantothenate and CoA biosynthesis; Biotin metabolism; Lipoic acid metabolism; Folate biosynthesis; Porphyrin metabolism; Terpenoid backbone biosynthesis; Carotenoid biosynthesis; Pinene, camphor and geraniol degradation; Nitrogen metabolism; Sulfur metabolism; Caprolactam degradation; Degradation of flavonoids; Biosynthesis of various plant secondary metabolites; Biosynthesis of unsaturated fatty acids
